Lactobacillus plantarum strain P26 (Tjmoutinho/Lactobacillus): Lysine biosynthesis
Organism: Lactiplantibacillus plantarum
7 reactions and 4 genes.
The model file names no subsystems; reactions are grouped by the subsystem or pathway that their identifiers have in BiGG, VMH, KEGG or MetaCyc, so a group may be only a fragment of its pathway.

1. N6-Acetyl-LL-2,6-diaminoheptanedioate amidohydrolase, EC 3.5.1.47
   H2O + N-acetyl-LL-2,6-diaminopimelate ⇌ Acetate + LL-2,6-Diaminopimelate  (cytosol)
   Genes: 1590_._330_._peg_._2426

2. LL-2,6-Diaminoheptanedioate 2-epimerase, EC 5.1.1.7
   LL-2,6-Diaminopimelate ⇌ meso-2,6-Diaminopimelate  (cytosol)
   Genes: 1590_._330_._peg_._2613

3. meso-2,6-diaminoheptanedioate carboxy-lyase (L-lysine-forming), EC 4.1.1.20
   H+ + meso-2,6-Diaminopimelate ⇌ CO2 + L-Lysine  (cytosol)
   Genes: 1590_._330_._peg_._312

4. UDP-N-acetylmuramoyl-L-alanyl-D-glutamate:(L)-meso-2,6-diaminoheptanedioate gamma-ligase (ADP-forming), EC 6.3.2.13
   ATP + meso-2,6-Diaminopimelate + UDP-N-acetylmuramoyl-L-alanyl-D-glutamate → ADP + Phosphate + H+ + UDP-N-acetylmuramoyl-L-alanyl-D-gamma-glutamyl-meso-2-6-diaminopimelate  (cytosol)

5. UDP-N-acetylmuramoyl-L-alanyl-D-glutamyl-meso-2,6-diaminoheptanedioate:D-alanyl-D-alanine ligase(ADP-forming), EC 6.3.2.10, 6.3.2.15
   ATP + Ala-Ala + UDP-N-acetylmuramoyl-L-alanyl-D-gamma-glutamyl-meso-2-6-diaminopimelate → ADP + Phosphate + H+ + UDP-N-acetylmuramoyl-L-alanyl-D-glutamyl-6-carboxy-L-lysyl-D-alanyl- D-alanine  (cytosol)

6. rxn03012, EC 3.5.99.-
   L-2-Amino-6-oxopimelate → H2O + H+ + tetrahydrodipicolinate  (cytosol)

7. Acetyl-CoA:L-2,3,4,5-tetrahydrodipicolinate N2-acetyltransferase, EC 2.3.1.89
   H2O + Acetyl-CoA + tetrahydrodipicolinate ⇌ CoA + L-2-Acetamido-6-oxopimelate  (cytosol)
   Genes: 1590_._330_._peg_._2427